glycine biosynthesis II in Thalassiosira pseudonana
Subsystem of phaeogem Thalassiosira pseudonana, a genome-scale metabolic model of Thalassiosira pseudonana. It holds 3 reactions and 8 genes.

1. P-protein (GCVP-RXN)
   glycine + a [glycine-cleavage complex H protein] N6-[(R)-lipoyl]-L-lysine + H+ <=> a [glycine-cleavage complex H protein] N6-aminomethyldihydrolipoyl-L-lysine + CO2  (cytosol)
   Genes: (THAPSDRAFT_39799) or (THAPSDRAFT_36716) or (THAPSDRAFT_41636)

2. glycine decarboxylase t-protein (GCVT-RXN)
   a [glycine-cleavage complex H protein] N6-aminomethyldihydrolipoyl-L-lysine + a tetrahydrofolate <=> a [glycine-cleavage complex H protein] N6-dihydrolipoyl-L-lysine + a 5,10-methylenetetrahydrofolate + ammonium  (cytosol)
   Genes: (THAPSDRAFT_36208) or (THAPSDRAFT_260799) or (THAPSDRAFT_22864)

3. RXN-8629
   a [glycine-cleavage complex H protein] N6-dihydrolipoyl-L-lysine + NAD+ <=> NADH + H+ + a [glycine-cleavage complex H protein] N6-[(R)-lipoyl]-L-lysine  (cytosol)
   Genes: (THAPSDRAFT_36716) or (THAPSDRAFT_24399) or (THAPSDRAFT_21619)

Genes: THAPSDRAFT_39799, THAPSDRAFT_36716, THAPSDRAFT_41636, THAPSDRAFT_36208, THAPSDRAFT_260799, THAPSDRAFT_22864, THAPSDRAFT_24399, THAPSDRAFT_21619